# Pentose and glucuronate interconversions - Shigella boydii Sb227 (serotype 4)
KEGG pathway sbo00040
Organism: Shigella boydii Sb227 (serotype 4) (Prokaryotes > Bacteria > Enterobacteria > Shigella)
Derived from the reference map by orthology, which does not show that the pathway is active here.
Class: Metabolism > Carbohydrate metabolism

Glucuronate degradation, glucuronate => pyruvate + glyceraldehyde-3P (module M00061, complete in this genome):
(1) D-Glucuronate <=> D-Fructuronate (R01482, EC 5.3.1.12). Catalysed by glucuronate isomerase: uxaC (SBO_2953).
(2) D-Fructuronate <=> D-Mannonate. D-Mannonate + NAD+ <=> D-Fructuronate + NADH + H+ (R02454, EC 1.1.1.57). Catalysed by fructuronate reductase: uxuB (SBO_4374), ydfI (SBO_1616).
(3) D-Mannonate <=> 2-Dehydro-3-deoxy-D-gluconate. D-Mannonate <=> 2-Dehydro-3-deoxy-D-gluconate + H2O (R05606, EC 4.2.1.8). Catalysed by mannonate dehydratase: uxuA (SBO_4373).
(4) 2-Dehydro-3-deoxy-D-gluconate <=> 2-Dehydro-3-deoxy-6-phospho-D-gluconate. ATP + 2-Dehydro-3-deoxy-D-gluconate <=> ADP + 2-Dehydro-3-deoxy-6-phospho-D-gluconate (R01541, EC 2.7.1.45). Catalysed by 2-dehydro-3-deoxygluconokinase: kdgK (SBO_3525).
(5) 2-Dehydro-3-deoxy-6-phospho-D-gluconate <=> Pyruvate + D-Glyceraldehyde 3-phosphate. 2-Dehydro-3-deoxy-6-phospho-D-gluconate <=> D-Glyceraldehyde 3-phosphate + Pyruvate (R05605, EC 4.1.2.14). Catalysed by 2-dehydro-3-deoxyphosphogluconate aldolase / (4S)-4-hydroxy-2-oxoglutarate aldolase: eda (SBO_1158).

Further reactions:
UDP-glucose <=> UDP-glucuronate. UDP-glucose + H2O + 2 NAD+ <=> UDP-glucuronate + 2 NADH + 2 H+ (R00286, EC 1.1.1.22). Catalysed by UDPglucose 6-dehydrogenase: ugd (SBO_0857).
D-Xylulose <=> D-Xylulose 5-phosphate. ATP + D-Xylulose <=> ADP + D-Xylulose 5-phosphate (R01639, EC 2.7.1.17). Catalysed by xylulokinase: xylB (SBO_3572).
Pectin => Pectate. Pectin + n H2O <=> n Methanol + Pectate (R02362, EC 3.1.1.11). Catalysed by pectinesterase: ybhC (SBO_0659).
D-Glucose 1-phosphate => UDP-glucose. UTP + D-Glucose 1-phosphate <=> Diphosphate + UDP-glucose (R00289, EC 2.7.7.9). Catalysed by UTP--glucose-1-phosphate uridylyltransferase: galU (SBO_1833), galF (SBO_0869).
D-Galacturonate <=> D-Tagaturonate (R01983, EC 5.3.1.12). Catalysed by glucuronate isomerase: uxaC.
3-Dehydro-L-gulonate <=> (4R,5S)-4,5,6-Trihydroxy-2,3-dioxohexanoate. 3-Dehydro-L-gulonate + NAD+ <=> (4R,5S)-4,5,6-Trihydroxy-2,3-dioxohexanoate + NADH + H+ (R02637, EC 1.1.1.130). Catalysed by 3-dehydro-L-gulonate 2-dehydrogenase: yiaK (SBO_3583).
3-Dehydro-L-gulonate <=> (4R,5S)-4,5,6-Trihydroxy-2,3-dioxohexanoate. 3-Dehydro-L-gulonate + NADP+ <=> (4R,5S)-4,5,6-Trihydroxy-2,3-dioxohexanoate + NADPH + H+ (R02639, EC 1.1.1.130). Catalysed by 3-dehydro-L-gulonate 2-dehydrogenase: yiaK.
3-Dehydro-L-gulonate 6-phosphate => L-Xylulose 5-phosphate. 3-Dehydro-L-gulonate 6-phosphate + H+ <=> L-Xylulose 5-phosphate + CO2 (R07125, EC 4.1.1.85). Catalysed by 3-dehydro-L-gulonate-6-phosphate decarboxylase: sgaH (SBO_4259).
L-Xylulose <=> L-Xylulose 1-phosphate. ATP + L-Xylulose <=> ADP + L-Xylulose 1-phosphate (R01902, EC 2.7.1.5). Catalysed by rhamnulokinase: rhaB (SBO_3922).
L-Xylulose 1-phosphate <=> Glycerone phosphate + Glycolaldehyde (R01785, EC 4.1.2.19). Catalysed by rhamnulose-1-phosphate aldolase: rhaD (SBO_3920).
D-Xylose <=> D-Xylulose (R01432, EC 5.3.1.5). Catalysed by xylose isomerase: xylA (SBO_3573).
5-Dehydro-4-deoxy-D-glucuronate <=> (4S)-4,6-Dihydroxy-2,5-dioxohexanoate (R04383, EC 5.3.1.17). Catalysed by 4-deoxy-L-threo-5-hexosulose-uronate ketol-isomerase: kduI (SBO_2735).
2-Dehydro-3-deoxy-D-gluconate <=> (4S)-4,6-Dihydroxy-2,5-dioxohexanoate. 2-Dehydro-3-deoxy-D-gluconate + NAD+ <=> (4S)-4,6-Dihydroxy-2,5-dioxohexanoate + NADH + H+ (R01542, EC 1.1.1.127). Catalysed by 2-dehydro-3-deoxy-D-gluconate 5-dehydrogenase: kduD (SBO_2734).
D-Ribulose 5-phosphate <=> D-Xylulose 5-phosphate (R01529, EC 5.1.3.1). Catalysed by ribulose-phosphate 3-epimerase: rpe (SBO_3373).
D-Arabinose <=> D-Ribulose (R01577, EC 5.3.1.3). Catalysed by L-fucose/D-arabinose isomerase: fucI (SBO_2685).
D-Ribulose <=> D-Ribulose 5-phosphate. ATP + D-Ribulose <=> ADP + D-Ribulose 5-phosphate (R01526, EC 2.7.1.16). Catalysed by L-ribulokinase: araB (SBO_0050).
D-Ribulose 1-phosphate <=> Glycerone phosphate + Glycolaldehyde (R12696, EC 4.1.2.17). Catalysed by L-fuculose-phosphate aldolase: fucA (SBO_2681).
L-Arabinose <=> L-Ribulose (R01761, EC 5.3.1.4). Catalysed by L-arabinose isomerase: araA (SBO_0049).
L-Ribulose <=> L-Ribulose 5-phosphate. ATP + L-Ribulose <=> ADP + L-Ribulose 5-phosphate (R02439, EC 2.7.1.16). Catalysed by L-ribulokinase: araB.
L-Ribulose 5-phosphate <=> L-Xylulose 5-phosphate (R03244, EC 5.1.3.22). Catalysed by L-ribulose-5-phosphate 3-epimerase: sgaU (SBO_4258).
L-Ribulose 5-phosphate <=> D-Xylulose 5-phosphate (R05850, EC 5.1.3.4). Catalysed by L-ribulose-5-phosphate 4-epimerase: araD (SBO_0048).

Modules complete in this genome:
Glucuronate degradation, glucuronate => pyruvate + glyceraldehyde-3P (M00061)
